Leaf220 (apachecolab/GEM-Generation-Pipeline): G (part 4 of 7)
Organism: an organism or community that the file does not name
1198 reactions and 517 genes.

reaction | equation | compartment | EC | gene rule | PMID
2 acyl acyl carrier protein glycerophospho glycerol acyltransferase  n C160 | 2-Acyl-sn-glycero-3-phosphoethanolamine (n-C16:1) + Cis-hexadec-9-enoyl-[acyl-carrier protein] (n-C16:1) → Acyl carrier protein + Phosphatidylethanolamine (dihexadec-9enoyl, n-C16:1) | cytosol | - | WP_055841066.1 | -
Phospholipase A2 (phosphatidylethanolamine, n-C16:1) (periplasm) | H_2O + Phosphatidylethanolamine (dihexadec-9enoyl, n-C16:1) → 1-Acyl-sn-glycero-3-phosphoethanolamine (n-C16:1) + H+ + Hexadecenoate (n-C16:1) | periplasm | - | - | -
Lysophospholipase L1 (2-acylglycerophosphoethanolamine, n-C16:1) (periplasm) | 1-Acyl-sn-glycero-3-phosphoethanolamine (n-C16:1) + H_2O → Sn-Glycero-3-phosphoethanolamine + H+ + Hexadecenoate (n-C16:1) | periplasm | - | WP_055839295.1 | -
Phosphatidylethanolamine transport via ABC system (n-C18:0, periplasm) | ATP [cytosol] + H_2O [cytosol] + Phosphatidylethanolamine (dioctadecanoyl, n-C18:0) [cytosol] → ADP [cytosol] + H+ [cytosol] + Phosphatidylethanolamine (dioctadecanoyl, n-C18:0) [periplasm] + Phosphate [cytosol] | several | - | WP_055838103.1 or WP_236698455.1 | -
Phosphatidylethanolamine transport via ABC system (n-C18:1, periplasm) | ATP [cytosol] + H_2O [cytosol] + Phosphatidylethanolamine (dioctadec-11-enoyl, n-C18:1) [cytosol] → ADP [cytosol] + H+ [cytosol] + Phosphatidylethanolamine (dioctadec-11-enoyl, n-C18:1) [periplasm] + Phosphate [cytosol] | several | - | WP_055838103.1 or WP_236698455.1 | -
Phospholipase A1  phosphatidylethanolamine  n C181   periplasm | H_2O + Phosphatidylethanolamine (dioctadec-11-enoyl, n-C18:1) → 2-Acyl-sn-glycero-3-phosphoethanolamine (n-C18:1) + H+ + Vaccenic acid | periplasm | - | - | -
2-Acyl-sn-glycero-3-phosphoethanolamine (n-C18:1) transporter via facilitated diffusion (periplasm) | 2-Acyl-sn-glycero-3-phosphoethanolamine (n-C18:1) [periplasm] → 2-Acyl-sn-glycero-3-phosphoethanolamine (n-C18:1) [cytosol] | several | - | WP_055841066.1 or WP_055842625.1 | -
2-acyl-glycerophospho-ethanolamine acyltransferase (n-C18:1) | 2-Acyl-sn-glycero-3-phosphoethanolamine (n-C18:1) + ATP + Octadecenoate (n-C18:1) → AMP + Phosphatidylethanolamine (dioctadec-11-enoyl, n-C18:1) + Diphosphate | cytosol | - | - | -
Fatty acid CoA ligase  octadecenoate transport via vectoral Co A coupling | ATP [cytosol] + CoA [cytosol] + H+ [periplasm] + Vaccenic acid [periplasm] → AMP [cytosol] + H+ [cytosol] + Diphosphate [cytosol] + Vaccenyl coenzyme A [cytosol] | several | - | WP_055843256.1 | -
Acyl CoA dehydrogenase  vaccenyl CoA | FAD + Vaccenyl coenzyme A ⇌ FADH2 + Trans cis octadeca 2 11 dienoyl CoA | cytosol | - | - | -
Phenyl ethylamine transport via ABC system  periplasm | ATP [cytosol] + H_2O [cytosol] + Phenethylamine [periplasm] → ADP [cytosol] + H+ [cytosol] + Phenethylamine [cytosol] + Phosphate [cytosol] | several | - | WP_055841143.1 | -
Phosphatidylglycerol transport via ABC system (n-C12:0, periplasm) | ATP [cytosol] + H_2O [cytosol] + Phosphatidylglycerol (didodecanoyl, n-C12:0) [cytosol] → ADP [cytosol] + H+ [cytosol] + Phosphatidylglycerol (didodecanoyl, n-C12:0) [periplasm] + Phosphate [cytosol] | several | - | WP_055838103.1 or WP_236698455.1 | -
Cardiolipin synthase (periplasmic, n-C12:0) | 2 Phosphatidylglycerol (didodecanoyl, n-C12:0) ⇌ Cardiolipin (tetradodecanoyl, n-C12:0) + Glycerol | periplasm | - | WP_055837391.1 or WP_055839695.1 or WP_055841682.1 or WP_082448635.1 | -
Cardiolipin hydrolase (periplasm, n-C12:0) | Cardiolipin (tetradodecanoyl, n-C12:0) + H_2O → H+ + 1,2-didodecanoyl-sn-glycerol 3-phosphate + Phosphatidylglycerol (didodecanoyl, n-C12:0) | periplasm | - | - | -
Cardiolipin synthase (periplasmic, n-C14:0) | 2 Phosphatidylglycerol (ditetradecanoyl, n-C14:0) ⇌ Cardiolipin (tetratetradecanoyl, n-C14:0) + Glycerol | periplasm | - | WP_055837391.1 or WP_055839695.1 or WP_055841682.1 or WP_082448635.1 | -
Cardiolipin hydrolase (periplasm, n-C14:0) | Cardiolipin (tetratetradecanoyl, n-C14:0) + H_2O → H+ + 1,2-ditetradecanoyl-sn-glycerol 3-phosphate + Phosphatidylglycerol (ditetradecanoyl, n-C14:0) | periplasm | - | - | -
Cardiolipin synthase (periplasmic, n-C14:1) | 2 Phosphatidylglycerol (ditetradec-7-enoyl, n-C14:1) ⇌ Cardiolipin (tetratetradec-7-enoyl, n-C14:1) + Glycerol | periplasm | - | WP_055837391.1 or WP_055839695.1 or WP_055841682.1 or WP_082448635.1 | -
Cardiolipin hydrolase (periplasm, n-C14:1) | Cardiolipin (tetratetradec-7-enoyl, n-C14:1) + H_2O → H+ + 1,2-ditetradec-7-enoyl-sn-glycerol 3-phosphate + Phosphatidylglycerol (ditetradec-7-enoyl, n-C14:1) | periplasm | - | - | -
Cardiolipin synthase (periplasmic, n-C16:0) | 2 Phosphatidylglycerol (dihexadecanoyl, n-C16:0) ⇌ Cardiolipin (tetrahexadecanoyl, n-C16:0) + Glycerol | periplasm | - | WP_055837391.1 or WP_055839695.1 or WP_055841682.1 or WP_082448635.1 | -
Cardiolipin hydrolase (periplasm, n-C16:0) | Cardiolipin (tetrahexadecanoyl, n-C16:0) + H_2O → H+ + 1,2-dihexadecanoyl-sn-glycerol 3-phosphate + Phosphatidylglycerol (dihexadecanoyl, n-C16:0) | periplasm | - | - | -
Phospholipase A1 (phosphatidylglycerol, n-C16:0) (periplasm) | H_2O + Phosphatidylglycerol (dihexadecanoyl, n-C16:0) → 2-Acyl-sn-glycero-3-phosphoglycerol (n-C16:0) + H+ + Hexadecanoate (n-C16:0) | periplasm | - | - | -
2-Acyl-sn-glycero-3-phosphoglycerol (n-C16:0) transporter via facilitated diffusion (periplasm) | 2-Acyl-sn-glycero-3-phosphoglycerol (n-C16:0) [periplasm] → 2-Acyl-sn-glycero-3-phosphoglycerol (n-C16:0) [cytosol] | several | - | WP_055841066.1 or WP_055842625.1 | -
2-acyl-glycerophospho-glycerol acyltransferase (n-C16:0) | 2-Acyl-sn-glycero-3-phosphoglycerol (n-C16:0) + ATP + Hexadecanoate (n-C16:0) → AMP + Phosphatidylglycerol (dihexadecanoyl, n-C16:0) + Diphosphate | cytosol | - | - | -
CLS | CDP-1,2-dihexadecanoylglycerol + Phosphatidylglycerol (dihexadecanoyl, n-C16:0) ⇌ Cardiolipin (tetrahexadecanoyl, n-C16:0) + CMP + H+ | cytosol | - | - | -
Phosphatidylglycerol transport via ABC system (n-C16:0, periplasm) | ATP [cytosol] + H_2O [cytosol] + Phosphatidylglycerol (dihexadecanoyl, n-C16:0) [cytosol] → ADP [cytosol] + H+ [cytosol] + Phosphatidylglycerol (dihexadecanoyl, n-C16:0) [periplasm] + Phosphate [cytosol] | several | - | WP_055838103.1 or WP_236698455.1 | -
Fatty-acid-CoA ligase (hexadecanoate transport via vectoral Co-A coupling) | ATP [cytosol] + CoA [cytosol] + H+ [periplasm] + Hexadecanoate (n-C16:0) [periplasm] → AMP [cytosol] + H+ [cytosol] + Palmitoyl-CoA (n-C16:0CoA) [cytosol] + Diphosphate [cytosol] | several | - | WP_055835309.1 or WP_055836602.1 or WP_055843256.1 | -
Acyl-CoA dehydrogenase (hexadecanoyl-CoA) | FAD + Palmitoyl-CoA (n-C16:0CoA) ⇌ FADH2 + Trans-Hexadec-2-enoyl-CoA | cytosol | 1.3.3.6, 1.3.8.7, 1.3.8.8, 1.3.8.9, 1.3.99.-, 1.3.99.3 | WP_055833939.1 or WP_055834255.1 or WP_055838459.1 or WP_055840407.1 | -
Cardiolipin synthase (periplasmic, n-C16:1) | 2 Phosphatidylglycerol (dihexadec-9-enoyl, n-C16:1) ⇌ Cardiolipin (tetrahexadec-9-enoyl, n-C16:1) + Glycerol | periplasm | - | WP_055837391.1 or WP_055839695.1 or WP_055841682.1 or WP_082448635.1 | -
Cardiolipin hydrolase (periplasm, n-C16:1) | Cardiolipin (tetrahexadec-9-enoyl, n-C16:1) + H_2O → H+ + 1,2-dihexadec-9-enoyl-sn-glycerol 3-phosphate + Phosphatidylglycerol (dihexadec-9-enoyl, n-C16:1) | periplasm | - | - | -
Phospholipase A1 (phosphatidylglycerol, n-C16:1) (periplasm) | H_2O + Phosphatidylglycerol (dihexadec-9-enoyl, n-C16:1) → 2-Acyl-sn-glycero-3-phosphoglycerol (n-C16:1) + H+ + Hexadecenoate (n-C16:1) | periplasm | - | - | -
2-Acyl-sn-glycero-3-phosphoglycerol (n-C16:1) transporter via facilitated diffusion (periplasm) | 2-Acyl-sn-glycero-3-phosphoglycerol (n-C16:1) [periplasm] → 2-Acyl-sn-glycero-3-phosphoglycerol (n-C16:1) [cytosol] | several | - | WP_055841066.1 or WP_055842625.1 | -
Phospholipase A2 (phosphatidylglycerol, n-C16:1) (periplasm) | H_2O + Phosphatidylglycerol (dihexadec-9-enoyl, n-C16:1) → 1-Acyl-sn-glycero-3-phosphoglycerol (n-C16:1) + H+ + Hexadecenoate (n-C16:1) | periplasm | - | - | -
Lysophospholipase L1 (2-acylglycerophosphoglycerol, n-C16:1) (periplasm) | 1-Acyl-sn-glycero-3-phosphoglycerol (n-C16:1) + H_2O → Glycerophosphoglycerol + H+ + Hexadecenoate (n-C16:1) | periplasm | - | WP_055839295.1 | -
Cardiolipin synthase (periplasmic, n-C18:0) | 2 Phosphatidylglycerol (dioctadecanoyl, n-C18:0) ⇌ Cardiolipin (tetraoctadecanoyl, n-C18:0) + Glycerol | periplasm | - | WP_055837391.1 or WP_055839695.1 or WP_055841682.1 or WP_082448635.1 | -
Cardiolipin hydrolase (periplasm, n-C18:0) | Cardiolipin (tetraoctadecanoyl, n-C18:0) + H_2O → H+ + 1,2-dioctadecanoyl-sn-glycerol 3-phosphate + Phosphatidylglycerol (dioctadecanoyl, n-C18:0) | periplasm | - | - | -
Phospholipase A1 (phosphatidylglycerol, n-C18:0) (periplasm) | H_2O + Phosphatidylglycerol (dioctadecanoyl, n-C18:0) → 2-Acyl-sn-glycero-3-phosphoglycerol (n-C18:0) + H+ + Octadecanoate (n-C18:0) | periplasm | - | - | -
2-Acyl-sn-glycero-3-phosphoglycerol (n-C18:0) transporter via facilitated diffusion (periplasm) | 2-Acyl-sn-glycero-3-phosphoglycerol (n-C18:0) [periplasm] → 2-Acyl-sn-glycero-3-phosphoglycerol (n-C18:0) [cytosol] | several | - | WP_055841066.1 or WP_055842625.1 | -
2-acyl-glycerophospho-glycerol acyltransferase (n-C18:0) | 2-Acyl-sn-glycero-3-phosphoglycerol (n-C18:0) + ATP + Octadecanoate (n-C18:0) → AMP + Phosphatidylglycerol (dioctadecanoyl, n-C18:0) + Diphosphate | cytosol | - | - | -
Phosphatidylglycerol transport via ABC system (n-C18:0, periplasm) | ATP [cytosol] + H_2O [cytosol] + Phosphatidylglycerol (dioctadecanoyl, n-C18:0) [cytosol] → ADP [cytosol] + H+ [cytosol] + Phosphatidylglycerol (dioctadecanoyl, n-C18:0) [periplasm] + Phosphate [cytosol] | several | - | WP_055838103.1 or WP_236698455.1 | -
Fatty-acid-CoA ligase (octadecanoate transport via vectoral Co-A coupling) | ATP [cytosol] + CoA [cytosol] + H+ [periplasm] + Octadecanoate (n-C18:0) [periplasm] → AMP [cytosol] + H+ [cytosol] + Diphosphate [cytosol] + Stearoyl-CoA (n-C18:0CoA) [cytosol] | several | - | WP_055835309.1 or WP_055836602.1 or WP_055843256.1 | -
Acyl-CoA dehydrogenase (octadecanoyl-CoA) | FAD + Stearoyl-CoA (n-C18:0CoA) ⇌ FADH2 + Trans-Octadec-2-enoyl-CoA | cytosol | - | WP_055833939.1 or WP_055834255.1 or WP_055838459.1 or WP_055840407.1 | -
Cardiolipin synthase (periplasmic, n-C18:1) | 2 Phosphatidylglycerol (dioctadec-11-enoyl, n-C18:1) ⇌ Cardiolipin (tetraoctadec-11-enoyl, n-C18:1) + Glycerol | periplasm | - | WP_055837391.1 or WP_055839695.1 or WP_055841682.1 or WP_082448635.1 | -
Cardiolipin hydrolase (periplasm, n-C18:1) | Cardiolipin (tetraoctadec-11-enoyl, n-C18:1) + H_2O → H+ + 1,2-dioctadec-11-enoyl-sn-glycerol 3-phosphate + Phosphatidylglycerol (dioctadec-11-enoyl, n-C18:1) | periplasm | - | - | -
Phospholipase A1 (phosphatidylglycerol, n-C18:1) (periplasm) | H_2O + Phosphatidylglycerol (dioctadec-11-enoyl, n-C18:1) → 2-Acyl-sn-glycero-3-phosphoglycerol (n-C18:1) + H+ + Octadecenoate (n-C18:1) | periplasm | - | - | -
2-Acyl-sn-glycero-3-phosphoglycerol (n-C18:1) transporter via facilitated diffusion (periplasm) | 2-Acyl-sn-glycero-3-phosphoglycerol (n-C18:1) [periplasm] → 2-Acyl-sn-glycero-3-phosphoglycerol (n-C18:1) [cytosol] | several | - | WP_055841066.1 or WP_055842625.1 | -
2-acyl-glycerophospho-glycerol acyltransferase (n-C18:1) | 2-Acyl-sn-glycero-3-phosphoglycerol (n-C18:1) + ATP + Octadecenoate (n-C18:1) → AMP + Phosphatidylglycerol (dioctadec-11-enoyl, n-C18:1) + Diphosphate | cytosol | - | - | -
Phosphatidylglycerol transport via ABC system (n-C18:1, periplasm) | ATP [cytosol] + H_2O [cytosol] + Phosphatidylglycerol (dioctadec-11-enoyl, n-C18:1) [cytosol] → ADP [cytosol] + H+ [cytosol] + Phosphatidylglycerol (dioctadec-11-enoyl, n-C18:1) [periplasm] + Phosphate [cytosol] | several | - | WP_055838103.1 or WP_236698455.1 | -
Fatty-acid-CoA ligase (octadecenoate transport via vectoral Co-A coupling) | ATP [cytosol] + CoA [cytosol] + H+ [periplasm] + Octadecenoate (n-C18:1) [periplasm] → AMP [cytosol] + H+ [cytosol] + Octadecenoyl-CoA (n-C18:1CoA) [cytosol] + Diphosphate [cytosol] | several | - | WP_055835309.1 or WP_055836602.1 or WP_055843256.1 | -
Acyl CoA dehydrogenase  acyl CoA dehydrogenase  oleicyl CoA   C181d9 | FAD + Octadecenoyl-CoA (n-C18:1CoA) ⇌ FADH2 + Trans cis octadeca 2 9 dienoyl CoA | cytosol | - | - | -
Octadecenoate transport via proton symport | H+ [periplasm] + Octadecenoate (n-C18:1) [periplasm] → H+ [cytosol] + Octadecenoate (n-C18:1) [cytosol] | several | - | WP_055840261.1 | -
Phosphatidylglycerol transport via ABC system (n-C14:0, periplasm) | ATP [cytosol] + H_2O [cytosol] + Phosphatidylglycerol (ditetradecanoyl, n-C14:0) [cytosol] → ADP [cytosol] + H+ [cytosol] + Phosphatidylglycerol (ditetradecanoyl, n-C14:0) [periplasm] + Phosphate [cytosol] | several | - | WP_055838103.1 or WP_236698455.1 | -
Phosphatidylglycerol transport via ABC system (n-C14:1, periplasm) | ATP [cytosol] + H_2O [cytosol] + Phosphatidylglycerol (ditetradec-7-enoyl, n-C14:1) [cytosol] → ADP [cytosol] + H+ [cytosol] + Phosphatidylglycerol (ditetradec-7-enoyl, n-C14:1) [periplasm] + Phosphate [cytosol] | several | - | WP_055838103.1 or WP_236698455.1 | -
Phosphatidylglycerol transport via ABC system (n-C16:1, periplasm) | ATP [cytosol] + H_2O [cytosol] + Phosphatidylglycerol (dihexadec-9-enoyl, n-C16:1) [cytosol] → ADP [cytosol] + H+ [cytosol] + Phosphatidylglycerol (dihexadec-9-enoyl, n-C16:1) [periplasm] + Phosphate [cytosol] | several | - | WP_055838103.1 or WP_236698455.1 | -
Phosphatidylglycerophosphate transport via ABC system (n-C12:0, periplasm) | ATP [cytosol] + H_2O [cytosol] + Phosphatidylglycerophosphate (didodecanoyl, n-C12:0) [cytosol] → ADP [cytosol] + H+ [cytosol] + Phosphatidylglycerophosphate (didodecanoyl, n-C12:0) [periplasm] + Phosphate [cytosol] | several | - | WP_055838103.1 or WP_236698455.1 | -
Phosphatidylglycerophosphate transport via ABC system (n-C14:0, periplasm) | ATP [cytosol] + H_2O [cytosol] + Phosphatidylglycerophosphate (ditetradecanoyl, n-C14:0) [cytosol] → ADP [cytosol] + H+ [cytosol] + Phosphatidylglycerophosphate (ditetradecanoyl, n-C14:0) [periplasm] + Phosphate [cytosol] | several | - | WP_055838103.1 or WP_236698455.1 | -
Phosphatidylglycerol phosphate phosphatase (periplasm, n-C14:0) | H_2O + Phosphatidylglycerophosphate (ditetradecanoyl, n-C14:0) → Phosphatidylglycerol (ditetradecanoyl, n-C14:0) + Phosphate | periplasm | - | WP_236698376.1 | -
Phosphatidylglycerophosphate transport via ABC system (n-C14:1, periplasm) | ATP [cytosol] + H_2O [cytosol] + Phosphatidylglycerophosphate (ditetradec-7-enoyl, n-C14:1) [cytosol] → ADP [cytosol] + H+ [cytosol] + Phosphatidylglycerophosphate (ditetradec-7-enoyl, n-C14:1) [periplasm] + Phosphate [cytosol] | several | - | WP_055838103.1 or WP_236698455.1 | -
Phosphatidylglycerol phosphate phosphatase (periplasm, n-C14:1) | H_2O + Phosphatidylglycerophosphate (ditetradec-7-enoyl, n-C14:1) → Phosphatidylglycerol (ditetradec-7-enoyl, n-C14:1) + Phosphate | periplasm | - | WP_236698376.1 | -
Phosphatidylglycerophosphate transport via ABC system (n-C16:0, periplasm) | ATP [cytosol] + H_2O [cytosol] + Phosphatidylglycerophosphate (dihexadecanoyl, n-C16:0) [cytosol] → ADP [cytosol] + H+ [cytosol] + Phosphatidylglycerophosphate (dihexadecanoyl, n-C16:0) [periplasm] + Phosphate [cytosol] | several | - | WP_055838103.1 or WP_236698455.1 | -
Phosphatidylglycerophosphate transport via ABC system (n-C16:1, periplasm) | ATP [cytosol] + H_2O [cytosol] + Phosphatidylglycerophosphate (dihexadec-9-enoyl, n-C16:1) [cytosol] → ADP [cytosol] + H+ [cytosol] + Phosphatidylglycerophosphate (dihexadec-9-enoyl, n-C16:1) [periplasm] + Phosphate [cytosol] | several | - | WP_055838103.1 or WP_236698455.1 | -
Phosphatidylglycerophosphate transport via ABC system (n-C18:0, periplasm) | ATP [cytosol] + H_2O [cytosol] + Phosphatidylglycerophosphate (dioctadecanoyl, n-C18:0) [cytosol] → ADP [cytosol] + H+ [cytosol] + Phosphatidylglycerophosphate (dioctadecanoyl, n-C18:0) [periplasm] + Phosphate [cytosol] | several | - | WP_055838103.1 or WP_236698455.1 | -
Phosphatidylglycerophosphate transport via ABC system (n-C18:1, periplasm) | ATP [cytosol] + H_2O [cytosol] + Phosphatidylglycerophosphate (dioctadec-11-enoyl, n-C18:1) [cytosol] → ADP [cytosol] + H+ [cytosol] + Phosphatidylglycerophosphate (dioctadec-11-enoyl, n-C18:1) [periplasm] + Phosphate [cytosol] | several | - | WP_055838103.1 or WP_236698455.1 | -
Protoheme transport via ABC system  periplasm to cytosol | ATP [cytosol] + H_2O [cytosol] + Protoheme [periplasm] → ADP [cytosol] + H+ [cytosol] + Protoheme [cytosol] + Phosphate [cytosol] | several | - | WP_055842030.1 and WP_055842035.1 and WP_055842038.1 and WP_082448597.1 | -
Protoheme transport via ABC system (periplasm) | ATP [cytosol] + H_2O [cytosol] + Protoheme [cytosol] → ADP [cytosol] + H+ [cytosol] + Protoheme [periplasm] + Phosphate [cytosol] | several | 3.6.3.41 | WP_055840290.1 | -
D Amino acid dehydrogenase  phe D | FAD + H_2O + 2 H+ + D-phenylalanine → FADH2 + Ammonium + Phenylpyruvate | cytosol | - | WP_055837163.1 or WP_055842752.1 | -
PHEabc | ATP [cytosol] + H_2O [cytosol] + L-Phenylalanine [extracellular space] → ADP [cytosol] + H+ [cytosol] + L-Phenylalanine [cytosol] + Phosphate [cytosol] | several | - | WP_055838941.1 or WP_055842574.1 | -
L-phenylalanine oxidoreductase (decarboxylating) | O_2 + L-Phenylalanine → CO_2 + H_2O + 2 Phenylacetamide | cytosol | - | - | -
Phosphate transport via ABC system (uptake, periplasm) | ATP [cytosol] + H_2O [cytosol] + Phosphate [periplasm] → ADP [cytosol] + H+ [cytosol] + 2 Phosphate [cytosol] | several | 3.6.3.27 | WP_055842784.1 and WP_055842786.1 and WP_055842789.1 and WP_082448704.1 | -
L-Prolinylglycine (Pro-Gly) transport via ABC system (periplasm) | ATP [cytosol] + H_2O [cytosol] + L-Prolinylglycine [periplasm] → ADP [cytosol] + H+ [cytosol] + Phosphate [cytosol] + L-Prolinylglycine [cytosol] | several | - | (WP_055836513.1 and WP_055839659.1 and WP_055840053.1) or (WP_055836513.1 and WP_055839407.1 and WP_055839410.1 and WP_055840053.1) or (WP_055836513.1 and WP_055839410.1 and WP_055840048.1 and WP_055840053.1) or (WP_055836513.1 and WP_055839410.1 and WP_055840053.1 and WP_055840055.1) or (WP_055836513.1 and WP_055839410.1 and WP_055840048.1 and WP_055840053.1 and WP_055840055.1) | -
Tripeptide Opp3 transport | ATP [cytosol] + H_2O [cytosol] + Proline-histidine-glutamine tripeptide [extracellular space] → ADP [cytosol] + H+ [cytosol] + Phosphate [cytosol] + Proline-histidine-glutamine tripeptide [cytosol] | several | - | WP_055833579.1 and WP_055836513.1 | -
L-proline transport via ABC system (periplasm) | ATP [cytosol] + H_2O [cytosol] + L-Proline [periplasm] → ADP [cytosol] + H+ [cytosol] + Phosphate [cytosol] + L-Proline [cytosol] | several | - | WP_055837605.1 or WP_055839701.1 or (WP_055838390.1 and WP_055839239.1 and WP_055839240.1 and WP_201781887.1) or (WP_055841650.1 and WP_055841654.1 and WP_055841657.1 and WP_055841940.1 and WP_236698498.1) | -
Ribose 5-phosphate phosphatase | H_2O + Alpha-D-Ribose 5-phosphate → Phosphate + D-Ribose | cytosol | - | WP_055838867.1 | -
3 hydroxyacyl Coa dehydratase   3R  3 hydroxyphenyldecanoyl CoA | 3 Hydroxyphenyldecanoyl CoA ⇌ H_2O + Phenyl deca 2 enoyl CoA | cytosol | - | WP_055834937.1 | -
3 hydroxyacyl Coa dehydratase   3R  3 hydroxyphenylnonanoyl CoA | 3 Hydroxyphenylnonanoyl CoA ⇌ H_2O + Phenyl nona 2 enoyl CoA | cytosol | - | WP_055834937.1 | -
3 hydroxyacyl Coa dehydratase   3R  3 hydroxyphenyloctanoyl CoA | 3 Hydroxyphenyloctanoyl CoA ⇌ H_2O + Phenyl octa 2 enoyl CoA | cytosol | - | WP_055834937.1 | -
3 hydroxyacyl Coa dehydratase   3R  3 hydroxyphenylheptanoyl CoA | 3 Hydroxyphenylheptanoyl CoA ⇌ H_2O + Phenyl hepta 2 enoyl CoA | cytosol | - | WP_055834937.1 | -
3 hydroxyacyl Coa dehydratase   3R  3 hydroxyphenylhexanoyl CoA | 3 Hydroxyphenylhexanoyl CoA ⇌ H_2O + Phenyl hexa 2 enoyl CoA | cytosol | - | WP_055834937.1 | -
3 hydroxyacyl Coa dehydratase   3R  3 hydroxyphenylbutanoyl CoA | 3 Hydroxyphenylbutanoyl CoA ⇌ H_2O + 4 Phenyl but 2 enoyl CoA | cytosol | - | WP_055834937.1 | -
3 hydroxyacyl Coa dehydratase   3R  3 hydroxy 6 acetylthiohexanoyl CoA | 3 Hydroxy 6 acetylthiohexanoyl CoA ⇌ 6 acetylthiohex 2 enoyl CoA + H_2O | cytosol | - | WP_055834937.1 | -
Acyl CoA dehydrogenase  6 acetylthiohexanoyl CoA | 6 Acetylthiohexanoyl CoA + FAD + 2 H+ ⇌ 6 acetylthiohex 2 enoyl CoA + FADH2 | cytosol | - | - | -
3 hydroxyacyl Coa dehydratase   3R  3 hydroxyhexanoyl CoA | (R)-Hydroxyhexanoyl-CoA ⇌ H_2O + Trans-Hex-2-enoyl-CoA | cytosol | - | WP_055834937.1 | -
3 hydroxyacyl Coa dehydratase   3R  3 hydroxy  7Z  tetradecenyl CoA | (R)-3-hydroxy-cis-myristol-7-eoyl-CoA ⇌ H_2O + Trans cis tetradeca 2 7 dienoyl CoA | cytosol | - | WP_055834937.1 | -
3 hydroxyacyl Coa dehydratase   3R  3 hydroxy  5Z  tetradecenyl CoA | 3 hydroxy 5Z tetradecenyl CoA ⇌ H_2O + Trans cis tetradeca 2 5 dienoyl CoA | cytosol | - | WP_055834937.1 | -
3 hydroxyacyl Coa dehydratase   3R  3 hydroxy 5Z 8Z  tetradecedienyl CoA | 3 hydroxy 5Z 8Z tetradecedienyl CoA ⇌ H_2O + Trans cis cis tetradec 2 5 8 trienoyl CoA | cytosol | - | WP_055834937.1 | -
3 hydroxyacyl Coa dehydratase   R  3 hydroxy  4Z  decenyl CoA | 3 Hydroxy 4Z decenoyl CoA ⇌ 2 trans 4 cis decadienoyl CoA + H_2O | cytosol | - | WP_055834937.1 | -
Acyl CoA dehydrogenase  4 cis decenoyl CoA | 4 cis decenoyl CoA + FAD + 2 H+ ⇌ 2 trans 4 cis decadienoyl CoA + FADH2 | cytosol | - | - | -
R hydroxy acyl CoA thioesterase  C100 | (R)-Hydroxydecanoyl-CoA + H_2O → 3 hydroxydecanoic acid + CoA + H+ | cytosol | - | - | -
R 3 Hydroxyacid Acyl CoA Synthetase  C100 | 3 hydroxydecanoic acid + ATP + CoA → (R)-Hydroxydecanoyl-CoA + AMP + Diphosphate | cytosol | - | WP_055843256.1 | -
R hydroxy acyl CoA thioesterase  C120 | (R)-3-Hydroxydodecanoyl-CoA + H_2O → 3 Hydroxydodecanoic acid + CoA + H+ | cytosol | - | - | -
R 3 Hydroxyacid Acyl CoA Synthetase  C120 | 3 Hydroxydodecanoic acid + ATP + CoA → (R)-3-Hydroxydodecanoyl-CoA + AMP + Diphosphate | cytosol | - | WP_055843256.1 | -
R hydroxy acyl CoA thioesterase  C121 | (R)-Hydroxydodecanoyl-5-en-CoA + H_2O → 3 Hydroxydodecanoic 5 en acid + CoA + H+ | cytosol | - | - | -
R 3 Hydroxyacid Acyl CoA Synthetase  C121 | 3 Hydroxydodecanoic 5 en acid + ATP + CoA → (R)-Hydroxydodecanoyl-5-en-CoA + AMP + Diphosphate | cytosol | - | WP_055843256.1 | -
R hydroxy acyl CoA thioesterase  C121d6 | 3 hydroxy 6Z dodedecenyl CoA + H_2O → 3 Hydroxydodecanoic 6 en acid + CoA + H+ | cytosol | - | - | -
R 3 Hydroxyacid Acyl CoA Synthetase  C121d6 | 3 Hydroxydodecanoic 6 en acid + ATP + CoA → 3 hydroxy 6Z dodedecenyl CoA + AMP + Diphosphate | cytosol | - | WP_055843256.1 | -
R hydroxy acyl CoA thioesterase  C140 | (R)-3-hydroxytetradecanoyl-coa + H_2O → 3 Hydroxytetradecanoic acid + CoA + H+ | cytosol | - | - | -
R 3 Hydroxyacid Acyl CoA Synthetase  C140 | 3 Hydroxytetradecanoic acid + ATP + CoA → (R)-3-hydroxytetradecanoyl-coa + AMP + Diphosphate | cytosol | - | WP_055843256.1 | -
R hydroxy acyl CoA thioesterase  C141 | 3 hydroxy 5Z tetradecenyl CoA + H_2O → 3 hydroxy 5Z tetradecenic acid + CoA + H+ | cytosol | - | - | -
R 3 Hydroxyacid Acyl CoA Synthetase  C141 | 3 hydroxy 5Z tetradecenic acid + ATP + CoA → 3 hydroxy 5Z tetradecenyl CoA + AMP + Diphosphate | cytosol | - | WP_055843256.1 | -
R hydroxy acyl CoA thioesterase  C142 | 3 hydroxy 5Z 8Z tetradecedienyl CoA + H_2O → 3 hydroxy 5Z 8Z tetradecedienic acid + CoA + H+ | cytosol | - | - | -
R 3 Hydroxyacid Acyl CoA Synthetase  C142 | 3 hydroxy 5Z 8Z tetradecedienic acid + ATP + CoA → 3 hydroxy 5Z 8Z tetradecedienyl CoA + AMP + Diphosphate | cytosol | - | WP_055843256.1 | -
R hydroxy acyl CoA thioesterase  C160 | 3 Hydroxyhexadecanoyl CoA + H_2O → 3 Hydroxyhexadecanoic acid + CoA + H+ | cytosol | - | - | -
R 3 Hydroxyacid Acyl CoA Synthetase  C160 | 3 Hydroxyhexadecanoic acid + ATP + CoA → 3 Hydroxyhexadecanoyl CoA + AMP + Diphosphate | cytosol | - | WP_055843256.1 | -
R hydroxy acyl CoA thioesterase  C50 | 3 Hydroxpypentoyl CoA + H_2O → 3 Hydroxypentanoic acid + CoA + H+ | cytosol | - | - | -
R 3 Hydroxyacid Acyl CoA Synthetase  C50 | 3 Hydroxypentanoic acid + ATP + CoA → 3 Hydroxpypentoyl CoA + AMP + Diphosphate | cytosol | - | WP_055843256.1 | -
R hydroxy acyl CoA thioesterase  C60 | (R)-Hydroxyhexanoyl-CoA + H_2O → 3 hydroxyhexanoic acid + CoA + H+ | cytosol | - | - | -
R 3 Hydroxyacid Acyl CoA Synthetase  C60 | 3 hydroxyhexanoic acid + ATP + CoA → (R)-Hydroxyhexanoyl-CoA + AMP + Diphosphate | cytosol | - | WP_055843256.1 | -
R hydroxy acyl CoA thioesterase  C70 | 3 Hydroxyheptanoyl CoA + H_2O → 3 hydroxyheptanoic acid + CoA + H+ | cytosol | - | - | -
R 3 Hydroxyacid Acyl CoA Synthetase  C70 | 3 hydroxyheptanoic acid + ATP + CoA → 3 Hydroxyheptanoyl CoA + AMP + Diphosphate | cytosol | - | WP_055843256.1 | -
R hydroxy acyl CoA thioesterase  C80 | (R)-Hydroxyoctanoyl-CoA + H_2O → 3 hydroxyoctanoic acid + CoA + H+ | cytosol | - | - | -
R 3 Hydroxyacid Acyl CoA Synthetase  C80 | 3 hydroxyoctanoic acid + ATP + CoA → (R)-Hydroxyoctanoyl-CoA + AMP + Diphosphate | cytosol | - | WP_055843256.1 | -
R hydroxy acyl CoA thioesterase  C90 | 3 Hydroxynonanoyl CoA + H_2O → 3 hydroxynonanoic acid + CoA + H+ | cytosol | - | - | -
R 3 Hydroxyacid Acyl CoA Synthetase  C90 | 3 hydroxynonanoic acid + ATP + CoA → 3 Hydroxynonanoyl CoA + AMP + Diphosphate | cytosol | - | WP_055843256.1 | -
R hydroxy phenyl acyl CoA thioesterase  Phenyl C100 | 3 Hydroxyphenyldecanoyl CoA + H_2O → 3 Hydroxy 10 phenyldecanoic acid + CoA + H+ | cytosol | - | - | -
R 3 Hydroxyacid Acyl CoA Synthetase  Phenyl C100 | 3 Hydroxy 10 phenyldecanoic acid + ATP + CoA → 3 Hydroxyphenyldecanoyl CoA + AMP + Diphosphate | cytosol | - | WP_055843256.1 | -
R hydroxy phenyl acyl CoA thioesterase  C101 | 3 Hydroxy 4Z decenoyl CoA + H_2O → 3 Hydroxy 4Z decenic acid + CoA + H+ | cytosol | - | - | -
R 3 Hydroxyacid Acyl CoA Synthetase  C101 | 3 Hydroxy 4Z decenic acid + ATP + CoA → 3 Hydroxy 4Z decenoyl CoA + AMP + Diphosphate | cytosol | - | WP_055843256.1 | -
3R  3 Hydroxyacyl CoANADP oxidoreductase | 3 oxo 4Z decenoyl CoA + H+ + NADPH ⇌ 3 Hydroxy 4Z decenoyl CoA + NADP+ | cytosol | - | - | -
R hydroxy phenyl acyl CoA thioesterase  Phenyl C40 | 3 Hydroxyphenylbutanoyl CoA + H_2O → 3 Hydroxyphenylbutanoic acid + CoA + H+ | cytosol | - | - | -
R 3 Hydroxyacid Acyl CoA Synthetase  Phenyl C40 | 3 Hydroxyphenylbutanoic acid + ATP + CoA → 3 Hydroxyphenylbutanoyl CoA + AMP + Diphosphate | cytosol | - | WP_055843256.1 | -
R hydroxy phenyl acyl CoA thioesterase  Phenyl C50 | 3 Hydroxyphenylpentanoyl CoA + H_2O → 3 Hydroxy 5 phenylpentanoic acic + CoA + H+ | cytosol | - | - | -
R 3 Hydroxyacid Acyl CoA Synthetase  Phenyl C50 | 3 Hydroxy 5 phenylpentanoic acic + ATP + CoA → 3 Hydroxyphenylpentanoyl CoA + AMP + Diphosphate | cytosol | - | WP_055843256.1 | -
R hydroxy phenyl acyl CoA thioesterase  Phenyl C60 | 3 Hydroxyphenylhexanoyl CoA + H_2O → 3 Hydroxy 6 phenylhexanoic acid + CoA + H+ | cytosol | - | - | -
R 3 Hydroxyacid Acyl CoA Synthetase  Phenyl C60 | 3 Hydroxy 6 phenylhexanoic acid + ATP + CoA → 3 Hydroxyphenylhexanoyl CoA + AMP + Diphosphate | cytosol | - | WP_055843256.1 | -
R hydroxy phenyl acyl CoA thioesterase  Phenyl C70 | 3 Hydroxyphenylheptanoyl CoA + H_2O → 3 Hydroxy 7 phenylheptanoic acid + CoA + H+ | cytosol | - | - | -
R 3 Hydroxyacid Acyl CoA Synthetase  Phenyl C70 | 3 Hydroxy 7 phenylheptanoic acid + ATP + CoA → 3 Hydroxyphenylheptanoyl CoA + AMP + Diphosphate | cytosol | - | WP_055843256.1 | -
R 3 Hydroxyphenyl acid transport diffusion C70   periplasm | 3 Hydroxy 7 phenylheptanoic acid [periplasm] ⇌ 3 Hydroxy 7 phenylheptanoic acid [cytosol] | several | - | - | -
R hydroxy phenyl acyl CoA thioesterase  Phenyl C80 | 3 Hydroxyphenyloctanoyl CoA + H_2O → 3 Hydroxy 8 phenyloctanoic acid + CoA + H+ | cytosol | - | - | -
R 3 Hydroxyacid Acyl CoA Synthetase  Phenyl C80 | 3 Hydroxy 8 phenyloctanoic acid + ATP + CoA → 3 Hydroxyphenyloctanoyl CoA + AMP + Diphosphate | cytosol | - | WP_055843256.1 | -
R hydroxy phenyl acyl CoA thioesterase  Phenyl C90 | 3 Hydroxyphenylnonanoyl CoA + H_2O → 3 Hydroxy 9 phenylnonanoic acid + CoA + H+ | cytosol | - | - | -
R 3 Hydroxyacid Acyl CoA Synthetase  Phenyl C90 | 3 Hydroxy 9 phenylnonanoic acid + ATP + CoA → 3 Hydroxyphenylnonanoyl CoA + AMP + Diphosphate | cytosol | - | WP_055843256.1 | -
R hydroxy acetylthio acyl CoA thioesterase  Acetylthio C40 | 3 Hydroxy 4 acetylthiobutanyl CoA + H_2O → 3 Hydroxy 4 acetylthiobutanoic acid + CoA + H+ | cytosol | - | - | -
R 3 Hydroxyacid Acyl CoA Synthetase  Acetylthio C40 | 3 Hydroxy 4 acetylthiobutanoic acid + ATP + CoA → 3 Hydroxy 4 acetylthiobutanyl CoA + AMP + Diphosphate | cytosol | - | WP_055843256.1 | -
R hydroxy acetylthio acyl CoA thioesterase  Acetylthio C60 | 3 Hydroxy 6 acetylthiohexanoyl CoA + H_2O → 3 Hydroxy 6acetylthiohexanoic acid + CoA + H+ | cytosol | - | - | -
R 3 Hydroxyacid Acyl CoA Synthetase  Acetylthio C60 | 3 Hydroxy 6acetylthiohexanoic acid + ATP + CoA → 3 Hydroxy 6 acetylthiohexanoyl CoA + AMP + Diphosphate | cytosol | - | WP_055843256.1 | -
D-ribose transport via ABC system (periplasm) | ATP [cytosol] + H_2O [cytosol] + D-Ribose [periplasm] → ADP [cytosol] + H+ [cytosol] + Phosphate [cytosol] + D-Ribose [cytosol] | several | 3.6.3.17 | WP_055842652.1 or WP_055842678.1 or (WP_055838066.1 and WP_055842652.1) or (WP_055835077.1 and WP_055835080.1 and WP_055842678.1) or (WP_055835068.1 and WP_055835071.1 and WP_055835074.1 and WP_055835080.1) | -
L-rhamnose transport (ATP-dependent) | ATP [cytosol] + H_2O [cytosol] + L-Rhamnose [extracellular space] → ADP [cytosol] + H+ [cytosol] + Phosphate [cytosol] + L-Rhamnose [cytosol] | several | - | WP_055836513.1 | -
L-Rhamnose transport (transport mechanism unknown - evidence from biolog data) | L-Rhamnose [extracellular space] ⇌ L-Rhamnose [cytosol] | several | - | - | -
Ribulose-5-Phosphate Phosphatase | H_2O + D-Ribulose 5-phosphate → Phosphate + D-Ribulose | cytosol | - | WP_055838867.1 | -
Salmochelin s1 hydrolase | H_2O + Salmochelin-S1 → 2,3-dihydroxybenzoylserine + H+ + Salmochelin-SX | cytosol | - | - | -
Salmochelin SX facilitated transport periplasm | Salmochelin-SX [periplasm] ⇌ Salmochelin-SX [cytosol] | several | - | - | -
Salmochelin s2 Fe III transport via ABC system periplasm | ATP [cytosol] + H_2O [cytosol] + Salmochelin-S2-Fe-III [periplasm] → ADP [cytosol] + H+ [cytosol] + Phosphate [cytosol] + Salmochelin-S2-Fe-III [cytosol] | several | - | WP_055835536.1 | -
Salmochelin s2 Fe III reduction and offloading | FADH2 + 2 Salmochelin-S2-Fe-III → FAD + 2 Iron (II) + 4 H+ + 2 Salmochelin-S2 | cytosol | - | - | -
Salmochelin s2 hydrolase | H_2O + Salmochelin-S2 → Salmochelin-S1 + Salmochelin-SX | cytosol | - | - | -
Salmochelin S4 Fe III transport via ABC system periplasm | ATP [cytosol] + H_2O [cytosol] + Salmochelin-S4-Fe-III [periplasm] → ADP [cytosol] + Phosphate [cytosol] + Salmochelin-S4-Fe-III [cytosol] | several | - | WP_055835536.1 | -
Salmochelin S4 Fe III reduction Fe III unloading | FADH2 + 2 Salmochelin-S4-Fe-III → FAD + 2 Iron (II) + 4 H+ + 2 Salmochelin-S4 | cytosol | - | - | -
Salmochelin S4 transport via ABC system periplasm | ATP [cytosol] + H_2O [cytosol] + Salmochelin-S4 [cytosol] → ADP [cytosol] + H+ [cytosol] + Phosphate [cytosol] + Salmochelin-S4 [periplasm] | several | - | - | -
Salmochelin S4 transport secretion periplasm | H+ [periplasm] + Salmochelin-S4 [periplasm] → H+ [cytosol] + Salmochelin-S4 [extracellular space] | several | - | - | -
Selenatenate transport via ABC system (periplasm) | ATP [cytosol] + H_2O [cytosol] + Selenate [periplasm] → ADP [cytosol] + H+ [cytosol] + Phosphate [cytosol] + Selenate [cytosol] | several | - | (WP_055834517.1 and WP_055841467.1) or (WP_055834517.1 and WP_055839119.1 and WP_055841467.1) or (WP_055839104.1 and WP_055839113.1 and WP_082447859.1) or (WP_055834517.1 and WP_055839085.1 and WP_055839088.1 and WP_055839119.1) or (WP_055834517.1 and WP_055839085.1 and WP_055839094.1 and WP_055839119.1) | -
Tripeptide transport | ATP [cytosol] + H_2O [cytosol] + Serine-glutamine-glycine tripeptide [extracellular space] → ADP [cytosol] + H+ [cytosol] + Phosphate [cytosol] + Serine-glutamine-glycine tripeptide [cytosol] | several | - | WP_055833579.1 and WP_055836513.1 | -
L-serine transport via ABC system | ATP [cytosol] + H_2O [cytosol] + L-Serine [extracellular space] → ADP [cytosol] + H+ [cytosol] + Phosphate [cytosol] + L-Serine [cytosol] | several | - | WP_055838941.1 or WP_055842574.1 | -
L-serine transport via ABC system (periplasm) | ATP [cytosol] + H_2O [cytosol] + L-Serine [periplasm] → ADP [cytosol] + H+ [cytosol] + Phosphate [cytosol] + L-Serine [cytosol] | several | - | WP_055841650.1 and WP_055841654.1 and WP_055841657.1 and WP_055841940.1 and WP_236698498.1 | -
Siroheme transport via ABC system  periplasm to cytosol | ATP [cytosol] + H_2O [cytosol] + Siroheme [periplasm] → ADP [cytosol] + H+ [cytosol] + Phosphate [cytosol] + Siroheme [cytosol] | several | - | WP_055842030.1 and WP_055842035.1 and WP_055842038.1 and WP_082448597.1 | -
SLGH | H_2O + S-lactoyl-glutathione → Reduced glutathione + 2 H+ + D-Lactate | cytosol | - | WP_055837547.1 | -
MLG | Reduced glutathione + H+ + Methylglyoxal → S-lactoyl-glutathione | cytosol | - | WP_055839233.1 | -
S-sulfo-L-cysteine sulfite lyase | 2 Reduced glutathione + S-Sulfo-L-cysteine → L-Cysteine + Oxidized glutathione + H+ + Sulfite | cytosol | - | - | -
Selenite ABC transporter (periplasm) | ATP [cytosol] + H_2O [cytosol] + Selenite [periplasm] → ADP [cytosol] + H+ [cytosol] + Phosphate [cytosol] + Selenite [cytosol] | several | - | (WP_055834517.1 and WP_055841467.1) or (WP_055834517.1 and WP_055839119.1 and WP_055841467.1) | -
Siderophore Mediated Iron Acquisition: Staphyloferrin A export | ATP [cytosol] + H_2O [cytosol] + Staphyloferrin A [cytosol] → ADP [cytosol] + H+ [cytosol] + Phosphate [cytosol] + Staphyloferrin A [extracellular space] | several | - | WP_055835536.1 | -
Staphyloferrin A Mediated Iron Acquisition | Iron (II) + Staphyloferrin A ⇌ Iron bound extracellular staphyloferrin A | extracellular space | - | WP_055835536.1 | -
Siderophore Mediated Iron Acquisition: Staphyloferrin B transport via ABC | ATP [cytosol] + H_2O [cytosol] + Iron bound extracellular staphyloferrin A [extracellular space] → ADP [cytosol] + Iron (II) [cytosol] + H+ [cytosol] + Phosphate [cytosol] + Staphyloferrin A [cytosol] | several | - | WP_055835536.1 | -
STFRNAt | Staphyloferrin A [cytosol] → Staphyloferrin A [extracellular space] | several | - | WP_236698380.1 | -